UTI89 (PaulineGHG/aucomana): Reactions with no subsystem (part 5 of 5)
Organism: an organism or community that the file does not name
851 reactions and 905 genes.

- a DNA segment ⇌ a DNA segment in reverse orientation in the cytosol. integrase/recombinase XerC, encoded by (UTI89_C4374) or (UTI89_C3279).
- N-ethylmaleimide + NADPH + H+ → N-ethylsuccinimide + NADP+ in the cytosol. N-ethylmaleimide reductase, encoded by UTI89_C1841.
- an insertion sequence element IS30 ⇌ an insertion sequence IS30 with integrated transposon in the cytosol. putative transposase, encoded by (UTI89_P067) or (UTI89_C0038) or (UTI89_C2259 and UTI89_C2258 and UTI89_P040 and UTI89_P071) or (UTI89_C2247) or (UTI89_C2224) or (UTI89_C2225) or (UTI89_C2226) or (UTI89_C1127) or (UTI89_C4975) or (UTI89_C2253) or (UTI89_C2589) or (UTI89_C3912) or (UTI89_C0146) or (UTI89_C4917) or (UTI89_C4944) or (UTI89_C2243) or (UTI89_C1350 and UTI89_C3099) or (UTI89_C4808) or (UTI89_C2915) or (UTI89_P044) or (UTI89_C2244) or (UTI89_C4933) or (UTI89_P021) or (UTI89_P070) or (UTI89_C4918) or (UTI89_C4976) or (UTI89_P032) or (UTI89_C0299) or (UTI89_C2525) or (UTI89_C4979) or (UTI89_C4916) or (UTI89_C4915) or (UTI89_C4914) or (UTI89_P039) or (UTI89_P038) or (UTI89_C2259 and UTI89_P071) or (UTI89_P031) or (UTI89_C2913) or (UTI89_P005) or (UTI89_C4919) or (UTI89_C1092) or (UTI89_P041).
- an N3-methyladenine in DNA + H2O → an apurinic site within DNA + 3-methyladenine in the cytosol. DNA-3-methyladenine glycosylase I, encoded by UTI89_C4089.
- a peptidoglycan dimer (generic) → a lipid II + GlcNAc-1,6-anhydro-MurNAc-pentapeptide in the cytosol. membrane-bound lytic murein transglycosylase B precursor, encoded by (UTI89_C3063) or (UTI89_C1380) or (UTI89_C0230) or (UTI89_C3354) or (UTI89_C2878).
- a lipid II + H2O → D-alanine + a N-acetylglucosamine--N-acetylmuramyl-(tetrapeptide) pyrophosphoryl-undecaprenol in the cytosol. hypothetical protein, encoded by (UTI89_C0842) or (UTI89_C0634) or (UTI89_C3615) or (UTI89_C2208).
- a peptidoglycan + a lipid II → a peptidoglycan + di-trans,octa-cis-undecaprenyl diphosphate in the cytosol. penicillin-binding protein 1A, encoded by (UTI89_C0164) or (UTI89_C0093) or (UTI89_C3644) or (UTI89_C3894).
- a peptidoglycan + H2O → a N-acetylmuramoyl-pentapeptide-diphosphoundecaprenol + N-Acetyl-D-glucosamine in the cytosol. lysin, encoded by (UTI89_C1490) or (UTI89_C3793) or (UTI89_C1303) or (UTI89_C2990) or (UTI89_C1206) or (UTI89_C5112) or (UTI89_C2660 and UTI89_C2990).
- N-Acetyl-D-glucosamine + UDP-N-acetyl-α-D-glucosamine → UDP + poly-β-1,6-N-acetyl-D-glucosamine in the cytosol. RXN0-5413, encoded by UTI89_C1085.
- poly-β-1,6-N-acetyl-D-glucosamine [cytosol] → poly-β-1,6-N-acetyl-D-glucosamine [extracellular]. TRANS-RXN0-549, encoded by UTI89_C1085.
- a peptidoglycan + H2O → ditrans,octacis-undecaprenyldiphospho-N-acetyl-(N-acetylglucosaminyl)muramate + a peptidoglycan pentapeptide in the cytosol. N-acetylmuramoyl-L-alanine amidase AmiB precursor, encoded by (UTI89_C4769) or (UTI89_C0118) or (UTI89_C2768) or (UTI89_C3218) or (UTI89_C0870).
- a PepB aminopeptidase substrate + H2O → a proteinogenic amino acid + a peptide in the cytosol. RXN0-5051, encoded by UTI89_C2845.
- Zn2+ [cytosol] + ATP [cytosol] + H2O [cytosol] → Zn2+ [extracellular] + ADP [cytosol] + phosphate [cytosol] + H+ [cytosol]. lead, cadmium, zinc and mercury transporting ATPase, encoded by UTI89_C3984.
- an L-1-phosphatidyl-sn-glycerol + ATP → ADP + H+ + 1-(3-sn-phosphatidyl)-sn-glycerol 3-phosphate in the cytosol. RXN0-5223, encoded by UTI89_C2362.
- DL-allothreonine → acetaldehyde + glycine in the cytosol. serine hydroxymethyltransferase, encoded by UTI89_C2870.
- H2O + arbutin 6-phosphate → β-D-glucose 6-phosphate + hydroquinone in the cytosol. Arbutin 6-phosphate glucohydrolase, encoded by UTI89_C4272.
- H2O + salicin 6-phosphate → salicyl alcohol + β-D-glucose 6-phosphate in the cytosol. Salicin 6-phosphate glucohydrolase, encoded by UTI89_C4272.
- ubiquinone-6 + NADH + H+ → ubiquinol-6 + NAD+ in the cytosol. NADH dehydrogenase, mitochondrial, encoded by (UTI89_C2568) or (UTI89_C2564) or (UTI89_C2565) or (UTI89_C2558) or (UTI89_C2567) or (UTI89_C2561) or (UTI89_C2560) or (UTI89_C2566) or (UTI89_C2562) or (UTI89_C2557) or (UTI89_C2563) or (UTI89_C2556) or (UTI89_C2559).
- 2 GTP → cyclic di-3',5'-guanylate + 2 diphosphate in the cytosol. rxn07846, encoded by (UTI89_C1088) or (UTI89_C1981) or (UTI89_C4061) or (UTI89_C1703) or (UTI89_C1991) or (UTI89_C0837) or (UTI89_C1982) or (UTI89_C0404) or (UTI89_C1760) or (UTI89_C1741) or (UTI89_C2726) or (UTI89_C2157) or (UTI89_C2937).
- cyclic di-3',5'-guanylate + H2O → H+ + 5'-phosphoguanylyl(3'→5')guanosine in the cytosol. cyclic bis(3->5')diguanylate 3-guanylylhydrolase, encoded by (UTI89_C1558) or (UTI89_C1702) or (UTI89_C2011) or (UTI89_C0344).
- 2 H+ + methyl red + 2 NADH → anthranilate + N,N-dimethyl-1,4-phenylenediamine + 2 NAD+ in the cytosol. RXN0-5375, encoded by UTI89_C1634.
- a non-methylated ribosomal protein L11 + S-adenosyl-L-methionine → S-adenosyl-L-homocysteine + a methylated ribosomal protein L11 in the cytosol. ribosomal protein L11 methyltransferase, encoded by UTI89_C3701.
- H2O + GTP → H+ + phosphate + GDP in the cytosol. hydrogenase isoenzymes nickel incorporation protein hypB, encoded by (UTI89_C3090) or (UTI89_C1138) or (UTI89_C4761) or (UTI89_C1049) or (UTI89_C0104) or (UTI89_C3842) or (UTI89_C4132) or (UTI89_C3343) or (UTI89_C3841) or (UTI89_C4460) or (UTI89_C3795) or (UTI89_C2891).
- a 5' triphospho-[mRNA] + H2O → a 5'-phospho-[mRNA] + diphosphate + H+ in the cytosol. RXN0-5510, encoded by UTI89_C3232.
- d-biotin d-sulfoxide + a reduced thioredoxin → H2O + biotin + an oxidized thioredoxin in the cytosol. biotin sulfoxide reductase, encoded by (UTI89_C4091) or (UTI89_C2076).
- a sulfurated + hydrogen cyanide → an unsulfurated + thiocyanate + H+ in the cytosol. putative thiosulfate sulfurtransferase YnjE precursor, encoded by (UTI89_C1953) or (UTI89_C3925) or (UTI89_C1179) or (UTI89_C4155) or (UTI89_C1578).
- thiocyanate ⇌ isothiocyanate in the cytosol. RXN-18232, no gene assigned.
- ITP + H2O → IMP + diphosphate + H+ in the cytosol. Inosine 5'-triphosphate pyrophosphohydrolase, encoded by UTI89_C3343.
- a guanine966 in 16S rRNA + S-adenosyl-L-methionine → an N2-methylguanine966 in 16S rRNA + H+ + S-adenosyl-L-homocysteine in the cytosol. ribosomal RNA small subunit methyltransferase C, encoded by (UTI89_C5079) or (UTI89_C3522).
- RNase E mRNA processing substrate + H2O → RNase E processing product mRNA + an mRNA fragment in the cytosol. RNase E, encoded by UTI89_C1209.
- a 9S rRNA + 2 H2O → a 5S rRNA + 2 an rRNA fragment in the cytosol. RNase E, encoded by UTI89_C1209.
- RNase G degradation substrate mRNA + H2O → 2 an mRNA fragment in the cytosol. ribonuclease G, encoded by (UTI89_C1209) or (UTI89_C3677).
- H2O + RNase II poly-A substrate mRNA → RNase II substrate with no poly-A tail + AMP in the cytosol. exoribonuclease II, encoded by UTI89_C1559.
- mutated tRNA + H2O → a nucleoside 5'-monophosphate in the cytosol. exoribonuclease II, encoded by (UTI89_C2552) or (UTI89_C1559).
- H2O + 3-phosphooxypyruvate → hydroxypyruvate + phosphate in the cytosol. RXN0-6562, encoded by UTI89_C2009.
- hydroxypyruvate + coenzyme A + NAD+ → glycolyl-CoA + CO2 + NADH in the cytosol. pyruvate dehydrogenase, encoded by (UTI89_C0128) or (UTI89_C0127) or (UTI89_C0874).
- S-adenosyl-L-methionine + tellurite → methanetelluronate + S-adenosyl-L-homocysteine in the cytosol. RXN0-6576, encoded by UTI89_C1650.
- 2 a quinone + NADH + H+ → NAD+ + 2 a semiquinone in the cytosol. RXN0-6722, encoded by UTI89_C1634.
- 1-butanesulfonate + dioxygen + FMNH2 → 1-butanal + sulfite + H2O + FMN + 2 H+ in the cytosol. alkanesulfonate monooxygenase, encoded by UTI89_C1007.
- methyl β-D-glucoside 6-phosphate + H2O → β-D-glucose 6-phosphate + methanol in the cytosol. RXN0-6994, encoded by (UTI89_C3287) or (UTI89_C3078) or (UTI89_C4272) or (UTI89_C1927) or (UTI89_C1752).
- S-adenosyl-L-methionine + adenine2030 in 23S rRNA → an N6-methyladenine2030 in 23S rRNA + H+ + S-adenosyl-L-homocysteine in the cytosol. RXN0-6998, encoded by UTI89_C3611.
- UDP-N-acetyl-α-D-muramate + L-alanyl-γ-D-glutamyl-meso-2,6-diaminopimeloyl-D-alanine + ATP → UDP-N-acetylmuramoyl-L-alanyl-γ-D-glutamyl-meso-2,6-diaminopimeloyl-D-alanine + ADP + phosphate + H+ in the cytosol. RXN0-7022, encoded by UTI89_C4837.
- RNase R degradation substrate RNA + H2O → a nucleoside 5'-monophosphate + a diribonucleotide in the cytosol. RXN0-7023, encoded by UTI89_C4779.
- H2O + glyoxal → H+ + glycolate in the cytosol. RXN0-7173, encoded by UTI89_C3645.
- a 5' diphospho-[mRNA] + H2O → H+ + a 5'-phospho-[mRNA] + phosphate in the cytosol. RXN0-7283, encoded by UTI89_C3232.
- ppGpp + 2 H2O → 2 H+ + pGp + 2 phosphate in the cytosol. RXN0-7291, encoded by UTI89_C1955.
- 2 a uridine34 in tRNA + dioxygen → 2 a 5-hydroxyuridine34 in tRNA in the cytosol. RXN0-7349, encoded by UTI89_C1179.
- a quinone + NADPH + H+ → a quinol + NADP+ in the cytosol. subunit of oxygen-insensitive NADPH nitroreductase, encoded by (UTI89_C3455) or (UTI89_C0854).
- L-glutamine ⇌ D-glutamine in the cytosol. L-Glutamine racemase, encoded by (UTI89_C3340) or (UTI89_C3879).
- S-adenosyl-L-methionine + a [phospholipid]-palmitoleate → a [phospholipid]-8-(2-hexylcyclopropyl)octanoate + S-adenosyl-L-homocysteine + H+ in the cytosol. cyclopropane fatty acyl phospholipid synthase, encoded by UTI89_C1852.
- H+ [extracellular] + NADH [extracellular] + a plastoquinone [cytosol] → NAD+ [extracellular] + a plastoquinol [cytosol]. modulator of drug activity B, encoded by UTI89_C3455.
- CO2 + (7R,8S)-diaminononanoate → (7R,8S)-8-amino-7-(carboxyamino)nonanoate + 2 H+ in the cytosol. putative dethiobiotin synthetase, encoded by (UTI89_C1780) or (UTI89_C0776).
- dioxygen + an (S)-2-hydroxycarboxylate → hydrogen peroxide + a 2-oxo carboxylate in the cytosol. hypothetical protein YkgE, encoded by (UTI89_C3394) or (UTI89_C0329).
- H2O + a steryl-ester → a fatty acid + a sterol + H+ in the cytosol. hypothetical protein, encoded by UTI89_C2261.
- a sugar phosphate + H2O → phosphate + a sugar in the cytosol. sugar-phosphatase, encoded by (UTI89_C0825) or (UTI89_C2575).
- ATP [cytosol] + H2O [cytosol] + K+ [extracellular] → ADP [cytosol] + phosphate [cytosol] + K+ [cytosol] + H+ [cytosol]. potassium-transporting ATPase, encoded by (UTI89_C0700) or (UTI89_C0702) or (UTI89_C0701) or (UTI89_C0703).
- ATP [cytosol] + an (aminoalkyl)phosphonate [extracellular] + H2O [cytosol] → ADP [cytosol] + an (aminoalkyl)phosphonate [cytosol] + phosphate [cytosol] + H+ [cytosol]. TRANS-RXN-238, encoded by UTI89_C4700.
- ATP [cytosol] + Mg2+ [extracellular] + H2O [cytosol] → ADP [cytosol] + Mg2+ [cytosol] + phosphate [cytosol] + H+ [cytosol]. MgtA Mg2+-importing ATPase, P-type 1, encoded by UTI89_C4847.
- cob(I)inamide [extracellular] + ATP [cytosol] + H2O [cytosol] → ADP [cytosol] + phosphate [cytosol] + H+ [cytosol] + cob(I)inamide [cytosol]. vitamin B12 transport ATP-binding protein BtuD, encoded by UTI89_C1902.
- L-proline betaine [extracellular] + ATP [cytosol] + H2O [cytosol] → ADP [cytosol] + phosphate [cytosol] + H+ [cytosol] + L-proline betaine [cytosol]. glycine betaine/L-proline transport ATP-binding protein proV, encoded by UTI89_C3037.
- D-ribose [extracellular] + ATP [cytosol] + H2O [cytosol] → phosphate [cytosol] + D-ribose [cytosol] + ADP [cytosol] + H+ [cytosol]. ribose ABC transporter, encoded by (UTI89_C2099) or (UTI89_C2422) or (UTI89_C2101) or (UTI89_C2100) or (UTI89_C4304) or (UTI89_C0356).
- D-galactofuranose [extracellular] + ATP [cytosol] + H2O [cytosol] → H+ [cytosol] + D-galactofuranose [cytosol] + ADP [cytosol] + phosphate [cytosol]. D-galactofuranose ABC transporter, encoded by (UTI89_C2422) or (UTI89_C4304) or (UTI89_C2099) or (UTI89_C2101) or (UTI89_C2100) or (UTI89_C0356).
- H2O [cytosol] + D-galactose [extracellular] + ATP [cytosol] → D-galactose [cytosol] + ADP [cytosol] + phosphate [cytosol] + H+ [cytosol]. D-galactose ABC transporter, encoded by (UTI89_C2422) or (UTI89_C4304) or (UTI89_C2099) or (UTI89_C2101) or (UTI89_C2100) or (UTI89_C0356).
- ATP [cytosol] + cefoperazone [cytosol] + H2O [cytosol] → cefoperazone [extracellular] + phosphate [cytosol] + H+ [cytosol] + ADP [cytosol]. TRANS-RXN-366, encoded by (UTI89_C0477) or (UTI89_C0476).
- GTP [cytosol] + H2O [cytosol] + Fe2+ [extracellular] → Fe2+ [cytosol] + GDP [cytosol] + H+ [cytosol] + phosphate [cytosol]. G protein coupled Fe2+ transport, encoded by (UTI89_C3910) or (UTI89_C3909).
- 4 Fe2+ + 4 H+ + dioxygen → 4 Fe3+ + 2 H2O in the cytosol. stationary phase nucleoid protein Dps, encoded by (UTI89_C2106) or (UTI89_C0136) or (UTI89_C3791) or (UTI89_C0816).
- Pb2+ [cytosol] + H2O [cytosol] + ATP [cytosol] → Pb2+ [extracellular] + ADP [cytosol] + phosphate [cytosol] + H+ [cytosol]. lead, cadmium, zinc and mercury transporting ATPase, encoded by UTI89_C3984.
- H+ [extracellular] + GlcNAc-1,6-anhMurNAc-L-Ala-γ-D-Glu-DAP-D-Ala [extracellular] ⇌ H+ [cytosol] + GlcNAc-1,6-anhMurNAc-L-Ala-γ-D-Glu-DAP-D-Ala [cytosol]. muropeptide:proton symport, encoded by UTI89_C0457.
- H+ [extracellular] + N-acetyl-β-D-glucosamine-1,6-anhydro-N-acetyl-β-D-muramate [extracellular] ⇌ H+ [cytosol] + N-acetyl-β-D-glucosamine-1,6-anhydro-N-acetyl-β-D-muramate [cytosol]. muropeptide:proton symport, encoded by UTI89_C0457.
- ATP [cytosol] + L-alanyl-γ-D-glutamyl-meso-diaminopimelate [extracellular] + H2O [cytosol] → L-alanyl-γ-D-glutamyl-meso-diaminopimelate [cytosol] + ADP [cytosol] + phosphate [cytosol] + H+ [cytosol]. TRANS-RXN0-268, encoded by UTI89_C4671.
- ATP [cytosol] + α-D-galactofuranose [extracellular] + H2O [cytosol] → α-D-galactofuranose [cytosol] + ADP [cytosol] + H+ [cytosol] + phosphate [cytosol]. ATP phosphohydrolase (monosaccharide-importing), encoded by (UTI89_C2422) or (UTI89_C4304) or (UTI89_C2099) or (UTI89_C2101) or (UTI89_C2100) or (UTI89_C0356).
- β-D-galactofuranose [extracellular] + H2O [cytosol] + ATP [cytosol] → β-D-galactofuranose [cytosol] + ADP [cytosol] + phosphate [cytosol] + H+ [cytosol]. ATP phosphohydrolase (monosaccharide-importing), encoded by (UTI89_C2422) or (UTI89_C4304) or (UTI89_C2099) or (UTI89_C2101) or (UTI89_C2100) or (UTI89_C0356).
- maltotriose [extracellular] + ATP [cytosol] + H2O [cytosol] → ADP [cytosol] + phosphate [cytosol] + maltotriose [cytosol] + H+ [cytosol]. Maltotriose transport via ABC system, encoded by UTI89_C4605.
- maltotetraose [extracellular] + ATP [cytosol] + H2O [cytosol] → ADP [cytosol] + maltotetraose [cytosol] + phosphate [cytosol] + H+ [cytosol]. maltotetraose transport via ABC system, encoded by UTI89_C4605.
- D-glucopyranose [extracellular] → D-glucopyranose [cytosol]. glucose transport via diffusion (extracellular to periplasm), encoded by UTI89_C1809.
- maltose [extracellular] → maltose [cytosol]. maltoseMaltotriose transport via diffusion (extracellular to periplasm) irreversible, encoded by UTI89_C1809.
- S-adenosyl-L-methionine + a guanine46 in tRNA → an N7-methylguanine46 in tRNA + S-adenosyl-L-homocysteine in the cytosol. hypothetical methyltransferase YggH, encoded by UTI89_C3350.
- a uridine38-40 in tRNA → a pseudouridine38-40 in tRNA in the cytosol. tRNA pseudouridylate synthase I, encoded by (UTI89_C3161) or (UTI89_C3116) or (UTI89_C3596) or (UTI89_C0063) or (UTI89_C2603).
- S-adenosyl-L-methionine + a uracil54 in tRNA → a 5-methyluracil54 in tRNA + S-adenosyl-L-homocysteine + H+ in the cytosol. tRNA (uracil-5-)-methyltransferase, encoded by UTI89_C4560.
- a UDP-sugar + H2O → UMP + an α-D-aldose 1-phosphate + 2 H+ in the cytosol. UDP-sugar hydrolase (5'-nucleotidase), encoded by (UTI89_C4527) or (UTI89_C0508).
- di-trans,octa-cis-undecaprenol + ATP → di-trans,octa-cis-undecaprenyl phosphate + ADP + H+ in the cytosol. bacitracin resistance protein BacA, encoded by UTI89_C3493.
- uridine + GTP → H+ + UMP + GDP in the cytosol. GTP:uridine 5'-phosphotransferase, encoded by UTI89_C2342.
- trimethylamine N-oxide + 2 a reduced c-type cytochrome + 3 H+ → trimethylamine + 2 an oxidized c-type cytochrome + H2O in the cytosol. trimethylamine-N-oxide reductase 1 precursor, encoded by (UTI89_C2076) or (UTI89_C1061) or (UTI89_C2077) or (UTI89_C1060).
- L-ascorbate + 2 an oxidized c-type cytochrome → dehydroascorbate + 2 a reduced c-type cytochrome + 2 H+ in the cytosol. RXN-12876, no gene assigned.
- hydrogen peroxide + 2 a reduced c-type cytochrome + 2 H+ → 2 H2O + 2 an oxidized c-type cytochrome in the cytosol. probable cytochrome C peroxidase, encoded by UTI89_C4050.
- dehydroascorbate + H2O + H+ → dehydroascorbate (bicyclic form) in the cytosol. RXN-12862, no gene assigned.
- dehydroascorbate (bicyclic form) → 2,3-didehydro-L-gulonate + H+ in the cytosol. dehydroascorbate hydrolase, no gene assigned.
- ATP + a [protein]-L-tyrosine → a [protein]-L-tyrosine phosphate + H+ + ADP in the cytosol. probable ATPase, encoded by UTI89_C2334.
- a [protein]-L-tyrosine phosphate + H2O → phosphate + a [protein]-L-tyrosine in the cytosol. tyrosine phosphatase, encoded by (UTI89_C2335) or (UTI89_C1633).
- a [protein]-L-tyrosine + 2 dioxygen → topaquinone + hydrogen peroxide + H+ in the cytosol. RXN-16454, no gene assigned.
- ATP + a [protein]-L-histidine → a [protein]-Nπ-phospho-L-histidine + ADP + H+ in the cytosol. ATP:protein-L-histidine N-pros-phosphotransferase, encoded by UTI89_C0570.
- a [protein]-L-histidine + 2,3-diphospho-D-glycerate ⇌ a [protein]-Nπ-phospho-L-histidine + 2/3-phospho-D-glycerate in the cytosol. probable phosphoglycerate mutase 2, encoded by (UTI89_C4157) or (UTI89_C0752) or (UTI89_C5168).
- a [protein]-Nπ-phospho-L-histidine + 2/3-phospho-D-glycerate ⇌ a [protein]-L-histidine + 2,3-diphospho-D-glycerate in the cytosol. probable phosphoglycerate mutase 2, encoded by (UTI89_C4157) or (UTI89_C5168) or (UTI89_C0752).
- a [protein]-Nπ-phospho-L-histidine + 2-phospho-D-glycerate ⇌ 2,3-diphospho-D-glycerate + a [protein]-L-histidine in the cytosol. probable phosphoglycerate mutase 2, encoded by (UTI89_C4157) or (UTI89_C0752) or (UTI89_C5168).
- ATP + a [protein]-L-histidine → a [protein]-Nτ-phospho-L-histidine + ADP + H+ in the cytosol. ATP:protein-L-histidine N-tele-phosphotransferase, encoded by UTI89_C4495.
- a [protein]-Nτ-phospho-L-histidine + H2O → a [protein]-L-histidine + phosphate in the cytosol. phosphohistidine phosphatase SixA, encoded by UTI89_C2624.
- a [protein]-L-histidine + ATP → a [protein]-N-phospho-L-histidine + ADP + H+ in the cytosol. 2.7.13.3-RXN, encoded by (UTI89_C4458) or (UTI89_C5172) or (UTI89_C2091) or (UTI89_C4706) or (UTI89_C1797) or (UTI89_C0570) or (UTI89_C1418) or (UTI89_C0699) or (UTI89_C2498) or (UTI89_C0623) or (UTI89_C3816) or (UTI89_C1258) or (UTI89_C3156) or (UTI89_C2353) or (UTI89_C2501) or (UTI89_C3451) or (UTI89_C4495) or (UTI89_C3646) or (UTI89_C2795).
- a [protein]-N-phospho-L-histidine + H2O → a [protein]-L-histidine + phosphate in the cytosol. phosphohistidine phosphatase SixA, encoded by UTI89_C2624.
- a [protein]-Nπ-phospho-L-histidine + H2O → a [protein]-L-histidine + phosphate in the cytosol. phosphohistidine phosphatase SixA, encoded by UTI89_C2624.
- a [DNA]-3'-hydroxyl + H2O → a [DNA]-3'-hydroxyl + a 2'-deoxyribonucleoside 5'-monophosphate in the cytosol. exodeoxyribonuclease III, encoded by (UTI89_C1945) or (UTI89_C4452).
- a double stranded DNA + H2O → a double stranded DNA + a nucleoside 5'-monophosphate in the cytosol. putative exonuclease encoded by prophage CP-933K, encoded by UTI89_C1275.
- a double stranded DNA + H2O → a 5'-phosphooligonucleotide in the cytosol. uropathogenic specific protein, encoded by (UTI89_C3334) or (UTI89_C5148) or (UTI89_C0791) or (UTI89_C0121).
- a double stranded DNA + ATP → a negatively supercoiled DNA + ADP + phosphate in the cytosol. DNA topoisomerase III, encoded by (UTI89_C4249) or (UTI89_C1543) or (UTI89_C2512) or (UTI89_C1958).
- a negatively supercoiled DNA → a relaxed DNA in the cytosol. DNA topoisomerase III, encoded by (UTI89_C3728) or (UTI89_C3464) or (UTI89_C1543) or (UTI89_C3446) or (UTI89_C1958).
- a double stranded DNA + H2O → a 5'-phosphooligonucleotide in the cytosol. exodeoxyribonuclease V, encoded by (UTI89_C3221) or (UTI89_C3220) or (UTI89_C3223).
- a double stranded DNA + H2O → a single stranded DNA + a 5'-phosphomononucleotide in the cytosol. RXN0-5039, encoded by UTI89_C2046.
- a [protein] (L-serine/L-threonine) phosphate + H2O → a [protein] Ser/Thr + phosphate in the cytosol. serine/threonine protein phosphatase 1, encoded by UTI89_C2039.
- a [protein] Ser/Thr + ATP → ADP + a [protein] (L-serine/L-threonine) phosphate + H+ in the cytosol. hypothetical protein, encoded by (UTI89_C0996) or (UTI89_C2833) or (UTI89_C1979) or (UTI89_C4446) or (UTI89_P046).
- H2O + starch → maltose + glucose in the cytosol. cytoplasmic alpha-amylase, encoded by (UTI89_C2128) or (UTI89_C4113).
- a (1→4)-α-D-glucan + H2O → a (1→4)-α-D-glucan in the cytosol. cytoplasmic alpha-amylase, encoded by (UTI89_C4113) or (UTI89_C2128).
- a (1→4)-α-D-glucan + H2O → D-glucopyranose + a (1→4)-α-D-glucan in the cytosol. maltodextrin glucosidase, encoded by (UTI89_C4209) or (UTI89_C0425).
- a (1→4)-α-D-glucan + H2O → a (1→4)-α-D-glucan + β-maltose in the cytosol. RXN-1827, encoded by UTI89_C1390.
- a (1→4)-α-D-glucan → starch in the cytosol. 1,4-alpha-glucan branching enzyme, encoded by UTI89_C3941.
- starch + H2O → a large-branched glucan in the cytosol. cytoplasmic alpha-amylase, encoded by (UTI89_C2128) or (UTI89_C4113).
- a (1→4)-α-D-glucan + H2O → a (1→4)-α-D-glucan + maltohexaose in the cytosol. cytoplasmic alpha-amylase, encoded by (UTI89_C4113) or (UTI89_C2128).
- an aryl sulfate + H2O → a phenol + sulfate + H+ in the cytosol. putative sulfatase, encoded by (UTI89_C1712) or (UTI89_C3605) or (UTI89_C4359) or (UTI89_C4881) or (UTI89_C4708) or (UTI89_C4086) or (UTI89_C4546) or (UTI89_C2466) or (UTI89_C2552).
- a phenol + an aryl sulfate ⇌ an aryl sulfate + a phenol in the cytosol. arylsulfate sulfotransferase, encoded by UTI89_C3473.
- S-adenosyl-L-methionine + a [protein]-α-L-glutamate → S-adenosyl-L-homocysteine + a [protein]-L-glutamate-O5-methyl-ester in the cytosol. chemotaxis protein methyltransferase, encoded by UTI89_C2088.
- a [protein]-L-glutamate-O5-methyl-ester + H2O → a [protein]-α-L-glutamate + methanol + H+ in the cytosol. protein-glutamate methylesterase, encoded by UTI89_C2087.
- a phosphorylated isocitrate dehydrogenase + H2O → an isocitrate dehydrogenase + phosphate in the cytosol. dephosphorylation of isocitrate dehydrogenase enzyme, encoded by UTI89_C4575.
- an isocitrate dehydrogenase + ATP ⇌ a phosphorylated isocitrate dehydrogenase + ADP in the cytosol. bifunctional isocitrate dehydrogenase kinase/isocitrate dehydrogenase phosphatase, encoded by UTI89_C4575.
- ATP + a [glutamine-synthetase]-L-tyrosine → a [glutamine synthetase]-O4-(5'-adenylyl)-L-tyrosine + diphosphate in the cytosol. glutamate-ammonia-ligase adenylyltransferase, encoded by UTI89_C3489.
- a [glutamine synthetase]-O4-(5'-adenylyl)-L-tyrosine + phosphate → a [glutamine-synthetase]-L-tyrosine + ADP in the cytosol. GSDEADENYLATION-RXN, encoded by UTI89_C3489.
- H+ + a reduced unknown two electron carrier + hydroxylamine → H2O + an oxidized unknown electron carrier + ammonium in the cytosol. ammonia:(acceptor) oxidoreductase, encoded by UTI89_C0876.
- H+ + an oxidized unknown electron carrier + NADPH ⇌ NADP+ + a reduced unknown two electron carrier in the cytosol. NADPH dehydrogenase, encoded by UTI89_C3521.
- N6-(3-methylbut-2-en-1-yl)-adenosine37 in tRNA + a sulfurated + a reduced unknown two electron carrier + S-adenosyl-L-methionine → L-methionine + H+ + N6-(3-methylbut-2-en-1-yl)-2-thioadenosine37 in tRNA + an unsulfurated + 5'-deoxyadenosine + an oxidized unknown electron carrier in the cytosol. RXN-14480, encoded by (UTI89_C0718) or (UTI89_C0659).
- D-arginine + H2O + an oxidized unknown electron carrier → 5-guanidino-2-oxopentanoate + ammonium + a reduced unknown two electron carrier in the cytosol. D-amino acid dehydrogenase small subunit, encoded by UTI89_C1375.
- tellurite + a reduced unknown two electron carrier → Te0 + an oxidized unknown electron carrier in the cytosol. cryptic nitrate reductase 2, beta subunit, encoded by UTI89_C1685.
- 2 S-adenosyl-L-methionine + N6-(3-methylbut-2-en-1-yl)-adenosine37 in tRNA + a sulfurated + a reduced unknown two electron carrier → N6-(3-methylbut-2-en-1-yl)-2-(methylsulfanyl)adenosine37 in tRNA + S-adenosyl-L-homocysteine + an unsulfurated + 5'-deoxyadenosine + L-methionine + an oxidized unknown electron carrier + 2 H+ in the cytosol. RXN0-5063, encoded by (UTI89_C0718) or (UTI89_C0659).
- L-selenocysteine + a reduced unknown two electron carrier → L-alanine + selenide + an oxidized unknown electron carrier + 2 H+ in the cytosol. subunit of selenocysteine lyase, L-selenocysteine lyase (and L-cysteine desulfurase) monomer, encoded by UTI89_C1872.
- S-adenosyl-L-methionine + N6-(3-methylbut-2-en-1-yl)-2-thioadenosine37 in tRNA → N6-(3-methylbut-2-en-1-yl)-2-(methylsulfanyl)adenosine37 in tRNA + S-adenosyl-L-homocysteine + H+ in the cytosol. RXN-14481, encoded by (UTI89_C0718) or (UTI89_C0659).
- an [RNA]-3'-ribonucleoside-3'-phosphate + ATP → an [RNA]-3'-ribonucleoside-2',3'-cyclophosphate + diphosphate + AMP in the cytosol. RNA 3'-terminal phosphate cyclase, chain B, encoded by UTI89_C3920.
- an [RNA]-3'-ribonucleoside-2',3'-cyclophosphate + H2O → an [RNA]-3'-ribonucleoside-3'-phosphate + H+ in the cytosol. RXN-17911, no gene assigned.
- an [RNA 3'-phosphate cyclase]-Nτ-(5'-adenylyl)-L-histidine + an [RNA]-3'-ribonucleoside-3'-phosphate + H+ → an [RNA]-3'-ribonucleoside-3'-(5'-diphosphoadenosine) + an [RNA 3'-phosphate cyclase]-L-histidine in the cytosol. RNA 3'-terminal phosphate cyclase, chain B, encoded by UTI89_C3920.
- ATP + an [RNA 3'-phosphate cyclase]-L-histidine → an [RNA 3'-phosphate cyclase]-Nτ-(5'-adenylyl)-L-histidine + diphosphate in the cytosol. RNA 3'-terminal phosphate cyclase, chain B, encoded by UTI89_C3920.
- an [RNA]-3'-ribonucleoside-3'-(5'-diphosphoadenosine) → an [RNA]-3'-ribonucleoside-2',3'-cyclophosphate + AMP + H+ in the cytosol. RNA 3'-terminal phosphate cyclase, chain B, encoded by UTI89_C3920.
- H+ + CTP + H2O → UTP + ammonium in the cytosol. 2'-deoxycytidine 5'-triphosphate deaminase, encoded by UTI89_C2341.
- ATP + UTP + ammonium → ADP + phosphate + CTP + 2 H+ in the cytosol. CTP synthetase, encoded by UTI89_C3149.
- CTP + a 1-acyl-2-arachidonoyl-sn-glycerol 3-phosphate + H+ → a CDP-1-acyl-2-arachidonoyl-glycerol + diphosphate in the cytosol. phosphatidate cytidylyltransferase, encoded by (UTI89_C0190) or (UTI89_C1631).
- CTP + a reduced thioredoxin → dCTP + an oxidized thioredoxin + H2O in the cytosol. RXN-21264, encoded by UTI89_C4842.
- CTP + a 2,3,4-saturated 1,2-diacyl-sn-glycerol 3-phosphate + H+ → diphosphate + a CDP-2,3,4-saturated-diacylglycerol in the cytosol. phosphatidate cytidylyltransferase, encoded by (UTI89_C0190) or (UTI89_C1631).
- CTP + 2 hydroxyl radical → 5-hydroxy-CTP + H2O in the cytosol. RXN0-7080, no gene assigned.
- a tRNA precursor + 2 CTP + ATP → a tRNA containing a 3' CCA end + 3 diphosphate in the cytosol. tRNA nucleotidyl transferase, encoded by UTI89_C3492.
- UTP + a reduced thioredoxin → H2O + dUTP + an oxidized thioredoxin in the cytosol. RXN-21265, encoded by UTI89_C4842.
- PIIPROTEIN-CPLX + UTP → CPLX0-8568 + diphosphate in the cytosol. [protein-PII] uridylyltransferase, encoded by UTI89_C0181.
- PROTEIN-PII2 + UTP → diphosphate + URIDYLYL-PII2 in the cytosol. [protein-PII] uridylyltransferase, encoded by UTI89_C0181.
- a PII protein + UTP ⇌ a uridylylated PII protein + diphosphate in the cytosol. [protein-PII] uridylyltransferase, encoded by UTI89_C0181.
- a mature peptidoglycan(n) (meso-DAP containing) → a mature peptidoglycan(n) (meso-DAP containing) + GlcNAc-1,6-anhMurNAc-L-Ala-γ-D-Glu-DAP-D-Ala in the cytosol. membrane-bound lytic murein transglycosylase B precursor, encoded by (UTI89_C1380) or (UTI89_C3186) or (UTI89_C3354) or (UTI89_C2878) or (UTI89_C3063) or (UTI89_C0230).
- chitin + H2O → chitin + N-Acetyl-D-glucosamine in the cytosol. conserved hypothetical protein, encoded by UTI89_C1235.
- 2-oxo-3-sulfanylpropanoate + a [3-mercaptopyruvate sulfurtransferase]-L-cysteine → a [3-mercaptopyruvate sulfurtransferase]-S-sulfanyl-L-cysteine + pyruvate in the cytosol. 3-mercaptopyruvate:cyanide sulfurtransferase, encoded by UTI89_C2843.
- a [3-mercaptopyruvate sulfurtransferase]-S-sulfanyl-L-cysteine + a reduced thioredoxin → a [3-mercaptopyruvate sulfurtransferase]-L-cysteine + hydrogen sulfide + an oxidized thioredoxin in the cytosol. 3-mercaptopyruvate:cyanide sulfurtransferase, encoded by UTI89_C2843.
- a [2-Cys peroxiredoxin] with reduced L-cysteine residues + an organic hydroperoxide → a [2-Cys peroxiredoxin] with hydroxylated L-cysteine + an alcohol in the cytosol. thiol peroxidase, encoded by (UTI89_C0608) or (UTI89_C1595) or (UTI89_C0609) or (UTI89_C1701) or (UTI89_C2807).
- a [2-Cys peroxiredoxin] with hydroxylated L-cysteine → a [2-Cys peroxiredoxin] with a disulfide bond + H2O in the cytosol. thiol peroxidase, encoded by (UTI89_C0608) or (UTI89_C1595) or (UTI89_C0609) or (UTI89_C1701) or (UTI89_C2807).
- a [2-Cys peroxiredoxin] with a disulfide bond + a reduced → a [2-Cys peroxiredoxin] with reduced L-cysteine residues + an oxidized in the cytosol. alkyl hydroperoxide reductase, encoded by (UTI89_C0608) or (UTI89_C0609).
- a reduced thioredoxin + a [2-Cys peroxiredoxin] with a disulfide bond → an oxidized thioredoxin + a [2-Cys peroxiredoxin] with reduced L-cysteine residues in the cytosol. thiol peroxidase, encoded by (UTI89_C1701) or (UTI89_C1595) or (UTI89_C2807).
- NADH + 2 an oxidized flavorubredoxin → 2 a reduced flavorubredoxin + NAD+ + H+ in the cytosol. RXN-22001, encoded by UTI89_C3073.
- 2 a reduced flavorubredoxin + 2 nitric oxide + 2 H+ → 2 an oxidized flavorubredoxin + nitrous oxide + H2O in the cytosol. anaerobic nitric oxide reductase flavorubredoxin, encoded by UTI89_C3072.